Oxidative phosphorylation - Vreelandella neptunia MSP3
KEGG pathway half00190
Organism: Vreelandella neptunia MSP3 (Prokaryotes > Bacteria > other Gammaproteobacteria > Vreelandella)
The steps and any description are KEGG's general ones. This genome's genes are matched to them by orthology.
Class: Metabolism > Energy metabolism

Reactions:
  Succinate + Quinone => Fumarate + Hydroquinone. Quinone + Succinate <=> Hydroquinone + Fumarate (R02164, EC 1.3.5.1). Catalysed by succinate dehydrogenase flavoprotein subunit: sdhA (QEN58_05455); succinate dehydrogenase iron-sulfur subunit: QEN58_05460; succinate dehydrogenase cytochrome b subunit: sdhC (QEN58_05445); succinate dehydrogenase membrane anchor subunit: sdhD (QEN58_05450); succinate dehydrogenase flavoprotein subunit: frdA (QEN58_17275); succinate dehydrogenase iron-sulfur subunit: QEN58_17270; succinate dehydrogenase subunit C: QEN58_17265; succinate dehydrogenase subunit D: QEN58_17260.

Other genes on the map:
  QEN58_12315: NAD(P)/FAD-dependent oxidoreductase [K03885; EC 1.6.5.9]
  petA (QEN58_07265): ubiquinol-cytochrome c reductase iron-sulfur subunit [K00411; EC 7.1.1.8]
  QEN58_07270: cytochrome bc complex cytochrome b subunit [K00412]
  QEN58_07275: cytochrome c1 [K00413]
  cyoE (QEN58_04730): heme o synthase [K02257; EC 2.5.1.141]
  cyoE (QEN58_10200): heme o synthase [K02257; EC 2.5.1.141]
  cyoD (QEN58_04725): cytochrome o ubiquinol oxidase subunit IV [K02300]
  QEN58_10225: cytochrome c oxidase subunit 3 [K02276; EC 7.1.1.9]
  ctaD (QEN58_10235): cytochrome c oxidase subunit I [K02274; EC 7.1.1.9]
  coxB (QEN58_10240): cytochrome c oxidase subunit II [K02275; EC 7.1.1.9]
  QEN58_10230: cytochrome c oxidase assembly protein [K02258]
  QEN58_10205: COX15/CtaA family protein [K02259; EC 1.17.99.9]
  ccoN (QEN58_15205): cytochrome-c oxidase, cbb3-type subunit I [K00404; EC 7.1.1.9]
  ccoO (QEN58_15210): cytochrome-c oxidase, cbb3-type subunit II [K00405]
  QEN58_15215: cbb3-type cytochrome c oxidase subunit 3 [K00407]
  ccoP (QEN58_15220): cytochrome-c oxidase, cbb3-type subunit III [K00406]
  cyoC (QEN58_04720): cytochrome o ubiquinol oxidase subunit III [K02299]
  cyoB (QEN58_04715): cytochrome o ubiquinol oxidase subunit I [K02298; EC 7.1.1.3]
  cyoA (QEN58_04710): ubiquinol oxidase subunit II [K02297; EC 7.1.1.3]
  QEN58_10335: cytochrome ubiquinol oxidase subunit I [K00425; EC 7.1.1.7]
  QEN58_15795: cytochrome ubiquinol oxidase subunit I [K00425; EC 7.1.1.7]
  cydB (QEN58_10330): cytochrome d ubiquinol oxidase subunit II [K00426; EC 7.1.1.7]
  cydB (QEN58_15790): cytochrome d ubiquinol oxidase subunit II [K00426; EC 7.1.1.7]
  cydX (QEN58_15785): cytochrome bd-I oxidase subunit CydX [K00424; EC 7.1.1.7]
  QEN58_13245: F0F1 ATP synthase subunit alpha [K02111; EC 7.1.2.2, 7.2.2.1]
  atpA (QEN58_19295): F0F1 ATP synthase subunit alpha [K02111; EC 7.1.2.2, 7.2.2.1]
  atpD (QEN58_13210): F0F1 ATP synthase subunit beta [K02112; EC 7.1.2.2, 7.2.2.1]
  atpD (QEN58_19285): F0F1 ATP synthase subunit beta [K02112; EC 7.1.2.2, 7.2.2.1]
  QEN58_13250: F0F1 ATP synthase subunit gamma [K02115]
  atpG (QEN58_19290): F0F1 ATP synthase subunit gamma [K02115]
  QEN58_19300: F0F1 ATP synthase subunit delta [K02113]
  QEN58_13215: F0F1 ATP synthase subunit epsilon [K02114]
  QEN58_19280: F0F1 ATP synthase subunit epsilon [K02114]
  QEN58_13230: F0F1 ATP synthase subunit A [K02108]
  atpB (QEN58_19315): F0F1 ATP synthase subunit A [K02108]
  QEN58_13240: F0F1 ATP synthase subunit delta [K02109]
  QEN58_19305: F0F1 ATP synthase subunit B [K02109]
  QEN58_13235: F0F1 ATP synthase subunit C [K02110]
  atpE (QEN58_19310): F0F1 ATP synthase subunit C [K02110]
  ppa (QEN58_08440): inorganic diphosphatase [K01507; EC 3.6.1.1]
  ppk1 (QEN58_15545): polyphosphate kinase 1 [K00937; EC 2.7.4.1]

Compounds on the reference map, across all species:
H2O; ATP; NAD+; NADH; Oxygen; ADP; Orthophosphate; Diphosphate; Succinate; H+; Fumarate; Triphosphate

Modules complete in this genome:
  Fumarate reductase, prokaryotes (M00150)
  Cytochrome c oxidase, cbb3-type (M00156)
  Cytochrome bd ubiquinol oxidase (M00153)
  Succinate dehydrogenase, prokaryotes (M00149)
  Cytochrome bc1 complex respiratory unit (M00151)
  Cytochrome c oxidase, prokaryotes (M00155)
  Cytochrome o ubiquinol oxidase (M00417)
  F-type ATPase, prokaryotes and chloroplasts (M00157)
